Organism: Fusobacterium gonidiaformans 3-1-5R
Category: Metabolite Pathway / Metabolic
Propagated by homology from SMP0001778

Summary
Phospholipids are membrane components in E. coli. The major phospholipids of E. coli are phosphatidylethanolamine, phosphatidylglycerol, and cardiolipin. All phospholipids contain sn-glycerol-3-phosphate esterified with fatty acids at the sn-1 and sn-2 positions. The reaction starts from a glycerone phosphate (dihydroxyacetone phosphate) produced in glycolysis. The glycerone phosphate is transformed into an sn-glycerol 3-phosphate (glycerol 3 phosphate) by NADPH-driven glycerol-3-phosphate dehydrogenase. sn-Glycerol 3-phosphate is transformed to a 1-acyl-sn-glycerol 3-phosphate (lysophosphatidic acid). This can be achieved by an sn-glycerol-3-phosphate acyltransferase that interacts either with a long-chain acyl-CoA or with an acyl-[acp]. The 1-acyl-sn-glycerol 3-phosphate is transformed into a 1,2-diacyl-sn-glycerol 3-phosphate (phosphatidic acid) through a 1-acylglycerol-3-phosphate O-acyltransferase. This compound is then converted into a CPD-diacylglycerol through a CTP phosphatidate cytididyltransferase. CPD-diacylglycerol can be transformed either into an L-1-phosphatidylserine or an L-1-phosphatidylglycerol-phosphate through a phosphatidylserine synthase or a phosphatidylglycerophosphate synthase, respectively. The L-1-phosphatidylserine transforms into L-1-phosphatidylethanolamine through a phosphatidylserine decarboxylase. On the other hand, L-1-phosphatidylglycerol-phosphate gets transformed into an L-1-phosphatidyl-glycerol through a phosphatidylglycerophosphatase. These 2 products combine to produce a cardiolipin and an ethanolamine. The L-1 phosphatidyl-glycerol can also interact with cardiolipin synthase resulting in a glycerol and a cardiolipin.

Pathway: Phospholipid Biosynthesis CL(10:0/19:1(9Z)/10:0/19:1(9Z)) (SMP0559876)